One subsystem of workspaceWorkingMsiModel25Aug (franciscozorrilla/Chalmers-iGEM2018), a genome-scale metabolic model of an organism or community that the file does not name: 115 reactions.

reaction | equation | compartment | EC | gene rule | PMID
HMR_3537 | m01451c → 0.0001 m01452l + 0.0001 m01453l + 0.0001 m01454l + 0.0001 m01455l + 0.0001 m01456l + 0.0001 m01457l + 0.0001 m01458l + 0.0001 m01459l + 0.0001 m01460l + 0.0001 m01461l + 0.0001 m01462l + 0.0001 m01463l + 0.0001 m01464l + 0.0001 m01465l + 0.0041 m01466l + 0.0001 m01467l + 0.0071 m01468l + 0.0001 m01469l + 0.0001 m01470l + 0.0001 m01471l + 0.0001 m01472l + 0.0001 m01473l + 0.0001 m01474l + 0.0001 m01475l + 0.0001 m01476l + 0.0406 m01477l + 0.0001 m01478l + 0.0001 m01479l + 0.0001 m01480l + 0.0001 m01481l + 0.0001 m01482l + 0.0001 m01483l + 0.0001 m01484l + 0.0001 m01485l + 0.0001 m01486l + 0.0001 m01487l + 0.0518 m01488l + 0.0001 m01489l + 0.005 m01490l + 0.0001 m01491l + 0.0001 m01492l + 0.0001 m01493l + 0.0001 m01494l + 0.0001 m01495l + 0.0001 m01496l + 0.0001 m01497l + 0.0001 m01498l + 0.5254 m01499l + 0.0061 m01500l + 0.0081 m01501l + 0.0001 m01502l + 0.1958 m01503l + 0.138 m01504l + 0.0001 m01505l + 0.0001 m01506l + 0.0132 m01507l + 0.0001 m01508l + 0.0001 m01509l + 0.0001 m01510l | several | - | - | -
Steryl-Ester Acylhydrolase | m01454l + m02040c → m00003c + m01450c | several | 3.1.1.13 | - | -
Acyl Coenzyme A:Cholesterol O-Acyltransferase | m01450c + m02345c → m01498l + m01597c | several | 2.3.1.26 | - | -
Steryl-Ester Acylhydrolase | m01498l + m02040c → m01450c + m02344c | several | 3.1.1.13 | - | -
Acyl Coenzyme A:Cholesterol O-Acyltransferase | m01450c + m03050c → m01510l + m01597c | several | 2.3.1.26 | - | -
Steryl-Ester Acylhydrolase | m01510l + m02040c → m01450c + m03051c | several | 3.1.1.13 | - | -
Acyl Coenzyme A:Cholesterol O-Acyltransferase | m01450c + m02495c → m01501l + m01597c | several | 2.3.1.26 | - | -
HMR_3540 | m01501l + m02040c → m01450c + m02494c | several | 3.1.1.13 | - | -
Acyl Coenzyme A:Cholesterol O-Acyltransferase | m00129c + m01450c → m01487l + m01597c | several | 2.3.1.26 | - | -
Steryl-Ester Acylhydrolase | m01487l + m02040c → m00128c + m01450c | several | 3.1.1.13 | - | -
Acyl Coenzyme A:Cholesterol O-Acyltransferase | m00118c + m01450c → m01479l + m01597c | several | 2.3.1.26 | - | -
Steryl-Ester Acylhydrolase | m01479l + m02040c → m00117c + m01450c | several | 3.1.1.13 | - | -
Acyl Coenzyme A:Cholesterol O-Acyltransferase | m01141c + m01450c → m01470l + m01597c | several | 2.3.1.26 | - | -
Steryl-Ester Acylhydrolase | m01470l + m02040c → m01450c + m02745c | several | 3.1.1.13 | - | -
Acyl Coenzyme A:Cholesterol O-Acyltransferase | m01450c + m02689c → m01506l + m01597c | several | 2.3.1.26 | - | -
Steryl-Ester Acylhydrolase | m01506l + m02040c → m01450c + m02690c | several | 3.1.1.13 | - | -
HMR_3632 | m01450c + m02678c → m01504l + m01597c | several | 2.3.1.26 | - | -
HMR_3545 | m01504l + m02040c → m01450c + m02674c | several | 3.1.1.13 | - | -
Acyl Coenzyme A:Cholesterol O-Acyltransferase | m01191c + m01450c → m01477l + m01597c | several | 2.3.1.26 | - | -
HMR_3546 | m01477l + m02040c → m01197c + m01450c | several | 3.1.1.13 | - | -
HMR_3634 | m01450c + m02677c → m01505l + m01597c | several | 2.3.1.26 | - | -
HMR_3693 | m01505l + m02040c → m01450c + m02675c | several | 3.1.1.13 | - | -
Acyl Coenzyme A:Cholesterol O-Acyltransferase | m01450c + m02101c → m01495l + m01597c | several | 2.3.1.26 | - | -
Steryl-Ester Acylhydrolase | m01495l + m02040c → m01450c + m02456c | several | 3.1.1.13 | - | -
Acyl Coenzyme A:Cholesterol O-Acyltransferase | m00004c + m01450c → m01454l + m01597c | several | 2.3.1.26 | - | -
Acyl Coenzyme A:Cholesterol O-Acyltransferase | m01237c + m01450c → m01485l + m01597c | several | 2.3.1.26 | - | -
Steryl-Ester Acylhydrolase | m01485l + m02040c → m01238c + m01450c | several | 3.1.1.13 | - | -
HMR_3638 | m01450c + m02941c → m01507l + m01597c | several | 2.3.1.26 | - | -
HMR_3551 | m01507l + m02040c → m01450c + m02938c | several | 3.1.1.13 | - | -
Acyl Coenzyme A:Cholesterol O-Acyltransferase | m00020c + m01450c → m01464l + m01597c | several | 2.3.1.26 | - | -
Steryl-Ester Acylhydrolase | m01464l + m02040c → m00019c + m01450c | several | 3.1.1.13 | - | -
Acyl Coenzyme A:Cholesterol O-Acyltransferase | m01450c + m01586c → m01489l + m01597c | several | 2.3.1.26 | - | -
Steryl-Ester Acylhydrolase | m01489l + m02040c → m01450c + m01585c | several | 3.1.1.13 | - | -
HMR_3641 | m01450c + m02647c → m01503l + m01597c | several | 2.3.1.26 | - | -
HMR_3552 | m01503l + m02040c → m01450c + m02646c | several | 3.1.1.13 | - | -
Acyl Coenzyme A:Cholesterol O-Acyltransferase | m00127c + m01450c → m01486l + m01597c | several | 2.3.1.26 | - | -
Steryl-Ester Acylhydrolase | m01486l + m02040c → m01450c + m01778c | several | 3.1.1.13 | - | -
HMR_3643 | m00116c + m01450c → m01478l + m01597c | several | 2.3.1.26 | - | -
Acyl Coenzyme A:Cholesterol O-Acyltransferase | m00106c + m01450c → m01474l + m01597c | several | 2.3.1.26 | - | -
Steryl-Ester Acylhydrolase | m01474l + m02040c → m00104c + m01450c | several | 3.1.1.13 | - | -
Acyl Coenzyme A:Cholesterol O-Acyltransferase | m01450c + m02612c → m01502l + m01597c | several | 2.3.1.26 | - | -
Steryl-Ester Acylhydrolase | m01502l + m02040c → m01450c + m02613c | several | 3.1.1.13 | - | -
Acyl Coenzyme A:Cholesterol O-Acyltransferase | m01450c + m01773c → m01492l + m01597c | several | 2.3.1.26 | - | -
Steryl-Ester Acylhydrolase | m01492l + m02040c → m01450c + m01771c | several | 3.1.1.13 | - | -
Acyl Coenzyme A:Cholesterol O-Acyltransferase | m00018c + m01450c → m01463l + m01597c | several | 2.3.1.26 | - | -
Steryl-Ester Acylhydrolase | m01463l + m02040c → m00017c + m01450c | several | 3.1.1.13 | - | -
Acyl Coenzyme A:Cholesterol O-Acyltransferase | m00007c + m01450c → m01458l + m01597c | several | 2.3.1.26 | - | -
Steryl-Ester Acylhydrolase | m01458l + m02040c → m01450c + m01584c | several | 3.1.1.13 | - | -
Acyl Coenzyme A:Cholesterol O-Acyltransferase | m01236c + m01450c → m01484l + m01597c | several | 2.3.1.26 | - | -
Steryl-Ester Acylhydrolase | m01484l + m02040c → m01235c + m01450c | several | 3.1.1.13 | - | -
Acyl Coenzyme A:Cholesterol O-Acyltransferase | m00123c + m01450c → m01481l + m01597c | several | 2.3.1.26 | - | -
Steryl-Ester Acylhydrolase | m01481l + m02040c → m01207c + m01450c | several | 3.1.1.13 | - | -
Acyl Coenzyme A:Cholesterol O-Acyltransferase | m00101c + m01450c → m01469l + m01597c | several | 2.3.1.26 | - | -
Steryl-Ester Acylhydrolase | m01469l + m02040c → m01450c + m02457c | several | 3.1.1.13 | - | -
Acyl Coenzyme A:Cholesterol O-Acyltransferase | m01450c + m02052c → m01494l + m01597c | several | 2.3.1.26 | - | -
Steryl-Ester Acylhydrolase | m01494l + m02040c → m01450c + m02053c | several | 3.1.1.13 | - | -
Acyl Coenzyme A:Cholesterol O-Acyltransferase | m01450c + m01725c → m01491l + m01597c | several | 2.3.1.26 | - | -
Steryl-Ester Acylhydrolase | m01491l + m02040c → m01373c + m01450c | several | 3.1.1.13 | - | -
Acyl Coenzyme A:Cholesterol O-Acyltransferase | m00016c + m01450c → m01462l + m01597c | several | 2.3.1.26 | - | -
Steryl-Ester Acylhydrolase | m01462l + m02040c → m01450c + m01583c | several | 3.1.1.13 | - | -
Acyl Coenzyme A:Cholesterol O-Acyltransferase | m00006c + m01450c → m01457l + m01597c | several | 2.3.1.26 | - | -
Steryl-Ester Acylhydrolase | m01457l + m02040c → m01450c + m01582c | several | 3.1.1.13 | - | -
Acyl Coenzyme A:Cholesterol O-Acyltransferase | m01450c + m03047c → m01509l + m01597c | several | 2.3.1.26 | - | -
Steryl-Ester Acylhydrolase | m01509l + m02040c → m01450c + m03045c | several | 3.1.1.13 | - | -
Acyl Coenzyme A:Cholesterol O-Acyltransferase | m01450c + m02971c → m01508l + m01597c | several | 2.3.1.26 | - | -
Steryl-Ester Acylhydrolase | m01508l + m02040c → m01450c + m02385c | several | 3.1.1.13 | - | -
Acyl Coenzyme A:Cholesterol O-Acyltransferase | m00025c + m01450c → m01465l + m01597c | several | 2.3.1.26 | - | -
Steryl-Ester Acylhydrolase | m01465l + m02040c → m01450c + m02564c | several | 3.1.1.13 | - | -
Acyl Coenzyme A:Cholesterol O-Acyltransferase | m01450c + m02110c → m01496l + m01597c | several | 2.3.1.26 | - | -
Steryl-Ester Acylhydrolase | m01496l + m02040c → m01432c + m01450c | several | 3.1.1.13 | - | -
Acyl Coenzyme A:Cholesterol O-Acyltransferase | m01450c + m02112c → m01497l + m01597c | several | 2.3.1.26 | - | -
Steryl-Ester Acylhydrolase | m01497l + m02040c → m01450c + m03153c | several | 3.1.1.13 | - | -
HMR_3661 | m01450c + m02390c → m01500l + m01597c | several | 2.3.1.26 | - | -
HMR_3574 | m01500l + m02040c → m01450c + m02389c | several | 3.1.1.13 | - | -
Acyl Coenzyme A:Cholesterol O-Acyltransferase | m00108c + m01450c → m01473l + m01597c | several | 2.3.1.26 | - | -
Steryl-Ester Acylhydrolase | m01473l + m02040c → m01450c + m02939c | several | 3.1.1.13 | - | -
Acyl Coenzyme A:Cholesterol O-Acyltransferase | m00125c + m01450c → m01480l + m01597c | several | 2.3.1.26 | - | -
Steryl-Ester Acylhydrolase | m01480l + m02040c → m01450c + m02648c | several | 3.1.1.13 | - | -
Acyl Coenzyme A:Cholesterol O-Acyltransferase | m00103c + m01450c → m01468l + m01597c | several | 2.3.1.26 | - | -
HMR_3577 | m01468l + m02040c → m01450c + m01784c | several | 3.1.1.13 | - | -
Acyl Coenzyme A:Cholesterol O-Acyltransferase | m00121c + m01450c → m01475l + m01597c | several | 2.3.1.26 | - | -
Steryl-Ester Acylhydrolase | m01475l + m02040c → m01450c + m01741c | several | 3.1.1.13 | - | -
Acyl Coenzyme A:Cholesterol O-Acyltransferase | m00134c + m01450c → m01482l + m01597c | several | 2.3.1.26 | - | -
Steryl-Ester Acylhydrolase | m01482l + m02040c → m00135c + m01450c | several | 3.1.1.13 | - | -
Acyl Coenzyme A:Cholesterol O-Acyltransferase | m00113c + m01450c → m01471l + m01597c | several | 2.3.1.26 | - | -
Steryl-Ester Acylhydrolase | m01471l + m02040c → m00114c + m01450c | several | 3.1.1.13 | - | -
Acyl Coenzyme A:Cholesterol O-Acyltransferase | m00095c + m01450c → m01466l + m01597c | several | 2.3.1.26 | - | -
HMR_3581 | m01466l + m02040c → m01450c + m01689c | several | 3.1.1.13 | - | -
Acyl Coenzyme A:Cholesterol O-Acyltransferase | m00012c + m01450c → m01455l + m01597c | several | 2.3.1.26 | - | -
Steryl-Ester Acylhydrolase | m01455l + m02040c → m00010c + m01450c | several | 3.1.1.13 | - | -
Acyl Coenzyme A:Cholesterol O-Acyltransferase | m00343c + m01450c → m01460l + m01597c | several | 2.3.1.26 | - | -
Steryl-Ester Acylhydrolase | m01460l + m02040c → m00341c + m01450c | several | 3.1.1.13 | - | -
HMR_3671 | m00262c + m01450c → m01452l + m01597c | several | 2.3.1.26 | - | -
HMR_3672 | m00317c + m01450c → m01459l + m01597c | several | 2.3.1.26 | - | -
HMR_3673 | m01450c + m02391c → m01499l + m01597c | several | 2.3.1.26 | - | -
HMR_3586 | m01499l + m02040c → m01450c + m02387c | several | 3.1.1.13 | - | -
HMR_3674 | m01450c + m01934c → m01493l + m01597c | several | 2.3.1.26 | - | -
HMR_3733 | m01493l + m02040c → m01450c + m01932c | several | 3.1.1.13 | - | -
Acyl Coenzyme A:Cholesterol O-Acyltransferase | m01450c + m01697c → m01490l + m01597c | several | 2.3.1.26 | - | -
HMR_3588 | m01490l + m02040c → m01450c + m01696c | several | 3.1.1.13 | - | -
HMR_3676 | m01364c + m01450c → m01488l + m01597c | several | 2.3.1.26 | - | -
HMR_3589 | m01488l + m02040c → m01362c + m01450c | several | 3.1.1.13 | - | -
Acyl Coenzyme A:Cholesterol O-Acyltransferase | m00119c + m01450c → m01476l + m01597c | several | 2.3.1.26 | - | -
Steryl-Ester Acylhydrolase | m01476l + m02040c → m01291c + m01450c | several | 3.1.1.13 | - | -
Acyl Coenzyme A:Cholesterol O-Acyltransferase | m00131c + m01450c → m01483l + m01597c | several | 2.3.1.26 | - | -
Steryl-Ester Acylhydrolase | m01483l + m02040c → m00132c + m01450c | several | 3.1.1.13 | - | -
Acyl Coenzyme A:Cholesterol O-Acyltransferase | m00110c + m01450c → m01472l + m01597c | several | 2.3.1.26 | - | -
Steryl-Ester Acylhydrolase | m01472l + m02040c → m00111c + m01450c | several | 3.1.1.13 | - | -
Acyl Coenzyme A:Cholesterol O-Acyltransferase | m00093c + m01450c → m01467l + m01597c | several | 2.3.1.26 | - | -
Steryl-Ester Acylhydrolase | m01467l + m02040c → m00094c + m01450c | several | 3.1.1.13 | - | -
Acyl Coenzyme A:Cholesterol O-Acyltransferase | m00009c + m01450c → m01456l + m01597c | several | 2.3.1.26 | - | -
Steryl-Ester Acylhydrolase | m01456l + m02040c → m00008c + m01450c | several | 3.1.1.13 | - | -
Acyl Coenzyme A:Cholesterol O-Acyltransferase | m00023c + m01450c → m01461l + m01597c | several | 2.3.1.26 | - | -
Steryl-Ester Acylhydrolase | m01461l + m02040c → m00021c + m01450c | several | 3.1.1.13 | - | -
HMR_3683 | m00264c + m01450c → m01453l + m01597c | several | 2.3.1.26 | - | -

Subsystem: Formation and hydrolysis of cholesterol esters